One subsystem of Path2Models BMID000000142214, a genome-scale metabolic model of Vibrio cholerae serotype O1 (strain ATCC 39541 / Ogawa 395 / O395): 2 reactions and 5 genes.
The model assigns no subsystems; reactions are grouped by the KEGG pathway of their KEGG reaction, so a group may be only a fragment of its pathway. Arrows are two-way because the pipeline did not curate directions.

reaction | equation | compartment | EC | gene rule | PMID
L-tyrosine:2-oxoglutarate aminotransferase | 2-oxoglutarate + L-tyrosine zwitterion ⇌ 3-(4-hydroxyphenyl)pyruvate + L-glutamate | intracellular | 2.6.1.1, 2.6.1.5, 2.6.1.57, 2.6.1.9 | VC395_1201 or VC395_1412 or MetaCyc_GI4W_1001_MONOMER or MetaCyc_GI4W_3312_MONOMER | -
Prephenate:NAD+ oxidoreductase(decarboxylating) | prephenate + NAD(+) ⇌ NADH(2-) + CO(2) + 3-(4-hydroxyphenyl)pyruvate | intracellular | 1.3.1.12, 1.3.1.43, 1.3.1.52 | VC395_0713 | -

Genes: VC395_1201, VC395_1412, MetaCyc_GI4W_1001_MONOMER, MetaCyc_GI4W_3312_MONOMER, VC395_0713

Subsystem: Novobiocin biosynthesis